Starch and sucrose metabolism in Rhodococcus sp. (strain RHA1)
Subsystem of Path2Models BMID000000140362, a genome-scale metabolic model of Rhodococcus sp. (strain RHA1). It holds 30 reactions and 55 genes.
The model assigns no subsystems; reactions are grouped by the KEGG pathway of their KEGG reaction, so a group may be only a fragment of its pathway. Arrows are two-way because the pipeline did not curate directions.

1. alpha-D-Glucose 6-phosphate ketol-isomerase (MNXR35757_i), EC 5.3.1.9
   beta-D-fructofuranose 6-phosphate(2-) <-> alpha-D-glucose 6-phosphate(2-)  (intracellular)
   Genes: RHA1_ro05567 or RHA1_ro11063 or RHA1_ro11167 or RHA1_ro11327 or MetaCyc_GJJ1_8950_MONOMER or MetaCyc_GJJ1_9054_MONOMER or MetaCyc_GJJ1_9214_MONOMER or MetaCyc_GJJ1_5564_MONOMER

2. alpha-D-Glucose 1-phosphate 1,6-phosphomutase (MNXR34277_i), EC 5.4.2.10, 5.4.2.2, 5.4.2.5, 5.4.2.6, 5.4.2.8
   alpha-D-glucose 6-phosphate(2-) <-> alpha-D-glucose 1-phosphate(2-)  (intracellular)
   Genes: RHA1_ro06413 or MetaCyc_GJJ1_6410_MONOMER

3. UTP:alpha-D-glucose-1-phosphate uridylyltransferase (MNXR37123_i), EC 2.7.7.9
   H(+) + diphosphate(3-) + UDP-D-glucose(2-) <-> H(+) + UTP (3-) + alpha-D-glucose 1-phosphate(2-)  (intracellular)
   Genes: RHA1_ro05437 or RHA1_ro05632 or MetaCyc_GJJ1_5434_MONOMER or MetaCyc_GJJ1_5629_MONOMER

4. CTP:alpha-D-glucose-1-phosphate cytidylyltransferase (MNXR33817_i), EC 2.7.7.33
   H(+) + diphosphate(3-) + CDP-D-glucose(2-) <-> H(+) + CTP(3-) + alpha-D-glucose 1-phosphate(2-)  (intracellular)
   Genes: RHA1_ro05747 or MetaCyc_GJJ1_5744_MONOMER

5. ATP:alpha-D-glucose-1-phosphate adenylyltransferase (MNXR33815_i), EC 2.7.7.27
   H(+) + ATP + alpha-D-glucose 1-phosphate(2-) <-> diphosphate(3-) + ADP-D-glucose  (intracellular)
   Genes: RHA1_ro05975 or MetaCyc_GJJ1_5972_MONOMER

6. ADP-glucose:1,4-alpha-D-glucan 4-alpha-D-glucosyltransferase (MNXR59368_i), EC 2.4.1.21
   linear maltodextrin + ADP <-> ADP-D-glucose + linear maltodextrin  (intracellular)
   Genes: RHA1_ro05974

7. UDP-glucose:glycogen 4-alpha-D-glucosyltransferase (MNXR59130_i), EC 2.4.1.11
   UDP + linear maltodextrin <-> UDP-D-glucose(2-) + linear maltodextrin  (intracellular)
   Genes: RHA1_ro06459

8. 1,4-alpha-D-Glucan:1,4-alpha-D-glucan 6-alpha-D-(1,4-alpha-D-glucano)-transferase (MNXR59322_i), EC 2.4.1.18
   linear maltodextrin <-> starch  (intracellular)
   Genes: RHA1_ro01449 or RHA1_ro06460

9. 1,4-alpha-D-Glucan glucanohydrolase (MNXR14946_i), EC 3.2.1.1
   starch <-> starch + H2O  (intracellular)
   Genes: RHA1_ro06041

10. 1,4-alpha-D-Glucan:orthophosphate alpha-D-glucosyltransferase (MNXR59323_i), EC 2.4.1.1
   linear maltodextrin + alpha-D-glucose 1-phosphate(2-) <-> starch + phosphate  (intracellular)
   Genes: RHA1_ro01447

11. R09995 (MNXR61295_i)
   alpha,alpha-trehalose <-> starch  (intracellular)
   Genes: RHA1_ro01056 or RHA1_ro01057 or RHA1_ro01062

12. 1,4-alpha-D-Glucan:1,4-alpha-D-glucan 4-alpha-D-glycosyltransferase (MNXR59801_i), EC 2.4.1.25
   maltose <-> D-glucopyranose + linear maltodextrin  (intracellular)
   Genes: RHA1_ro04830 or RHA1_ro01389 or RHA1_ro04274

13. alpha-maltose 1-phosphate:(1->4)-alpha-D-glucan 4-alpha-D-maltosyltransferase (MNXR61294_i), EC 2.4.99.16
   linear maltodextrin + phosphate <-> alpha-maltose 1-phosphate + linear maltodextrin  (intracellular)
   Genes: RHA1_ro01448

14. ATP:alpha-maltose 1-phosphotransferase (MNXR19128_i), EC 2.7.1.175
   H(+) + alpha-maltose 1-phosphate + ADP <-> maltose + ATP  (intracellular)
   Genes: RHA1_ro06042

15. maltose glucohydrolase (MNXR14508_i), EC 3.2.1.20
   maltose + H2O <-> 2 alpha-D-glucose  (intracellular)
   Genes: RHA1_ro01389 or RHA1_ro04274 or RHA1_ro04830

16. ATP:alpha-D-glucose 6-phosphotransferase (MNXR14890_i), EC 2.7.1.1, 2.7.1.2
   H(+) + alpha-D-glucose 6-phosphate(2-) + ADP <-> ATP + alpha-D-glucose  (intracellular)
   Genes: RHA1_ro01116 or RHA1_ro01359 or RHA1_ro04278 or RHA1_ro05185 or RHA1_ro06824

17. sucrose alpha-glucohydrolase (MNXR11052_i), EC 3.2.1.20, 3.2.1.21, 3.2.1.22, 3.2.1.26, 3.2.1.48
   sucrose + H2O <-> beta-D-fructofuranose + alpha-D-glucose  (intracellular)
   Genes: RHA1_ro01389 or RHA1_ro04274

18. D-Glucoside glucohydrolase (MNXR59493_i), EC 3.2.1.21
   H2O + D-glucoside <-> a primary alcohol + alpha-D-glucose  (intracellular)
   Genes: RHA1_ro01034 or RHA1_ro02947

19. alpha-D-Glucose 6-phosphate phosphohydrolase (MNXR14892_i), EC 3.1.3.9
   H2O + alpha-D-glucose 6-phosphate(2-) <-> phosphate + alpha-D-glucose  (intracellular)
   Genes: RHA1_ro01116 or RHA1_ro01359 or RHA1_ro04278 or RHA1_ro05185 or RHA1_ro06824

20. ATP:D-fructose 6-phosphotransferase (MNXR35952_i), EC 2.7.1.1, 2.7.1.4
   H(+) + ADP + beta-D-fructofuranose 6-phosphate(2-) <-> beta-D-fructofuranose + ATP  (intracellular)
   Genes: RHA1_ro02811

21. Maltose alpha-D-glucosylmutase (MNXR3648_i), EC 5.4.99.16, 5.4.99.6
   alpha,alpha-trehalose <-> maltose  (intracellular)
   Genes: RHA1_ro06041

22. 1,3-beta-D-Glucan glucanohydrolase (MNXR14570_i), EC 3.2.1.39
   H2O + 1,3-beta-D-Glucan <-> 1,3-beta-D-Glucan + D-glucopyranose  (intracellular)
   Genes: RHA1_ro05769 or RHA1_ro05771

23. ADP-glucose: D-glucose 1-alpha-D-glucosyltransferase (MNXR8749_i), EC 2.4.1.245
   H(+) + alpha,alpha-trehalose + ADP <-> D-glucopyranose + ADP-D-glucose  (intracellular)
   Genes: MetaCyc_GJJ1_6038_MONOMER

24. UDP-glucose:NAD+ 6-oxidoreductase (MNXR24865_i), EC 1.1.1.22
   H2O + UDP-D-glucose(2-) + 2 NAD(+) <-> 3 H(+) + 2 NADH(2-) + UDP-alpha-D-glucuronate(3-)  (intracellular)
   Genes: RHA1_ro05446 or RHA1_ro05455 or MetaCyc_GJJ1_5443_MONOMER or MetaCyc_GJJ1_5452_MONOMER

25. UDP-glucose:glycogen 4-alpha-D-glucosyltransferase (MNXR59419_i), EC 2.4.1.12
   UDP + Cellulose <-> UDP-D-glucose(2-) + Cellulose  (intracellular)
   Genes: RHA1_ro03574

26. 1,4-beta-D-Glucan glucohydrolase (MNXR35780_i), EC 3.2.1.21
   H2O + Cellulose <-> beta-D-glucose + Cellulose  (intracellular)
   Genes: RHA1_ro01034 or RHA1_ro02947

27. cellobiose glucohydrolase (MNXR14507_i), EC 3.2.1.21
   H2O + cellobiose <-> 2 beta-D-glucose  (intracellular)
   Genes: RHA1_ro01034 or RHA1_ro02947

28. UDPglucose:D-glucose-6-phosphate 1-alpha-D-glucosyltransferase (MNXR59394_i), EC 2.4.1.15
   H(+) + UDP + alpha,alpha-trehalose 6-phosphate(2-) <-> alpha-D-glucose 6-phosphate(2-) + UDP-D-glucose(2-)  (intracellular)
   Genes: RHA1_ro00090 or RHA1_ro04708 or MetaCyc_GJJ1_90_MONOMER or MetaCyc_GJJ1_4705_MONOMER

29. Trehalose-6-phosphate phosphohydrolase (MNXR5121_i), EC 3.1.3.12
   H2O + alpha,alpha-trehalose 6-phosphate(2-) <-> alpha,alpha-trehalose + phosphate  (intracellular)
   Genes: RHA1_ro00045 or MetaCyc_GJJ1_4478_MONOMER or MetaCyc_GJJ1_45_MONOMER

30. beta-D-Glucose 1-phosphate 1,6-phosphomutase (MNXR6562_i), EC 5.4.2.6
   beta-D-glucose 1-phosphate(2-) <-> beta-D-glucose 6-phosphate(2-)  (intracellular)

Genes: RHA1_ro05567, RHA1_ro11063, RHA1_ro11167, RHA1_ro11327, MetaCyc_GJJ1_8950_MONOMER, MetaCyc_GJJ1_9054_MONOMER, MetaCyc_GJJ1_9214_MONOMER, MetaCyc_GJJ1_5564_MONOMER, RHA1_ro06413, MetaCyc_GJJ1_6410_MONOMER, RHA1_ro01116, RHA1_ro01359, RHA1_ro04278, RHA1_ro05185, RHA1_ro06824, RHA1_ro05437, RHA1_ro05632, MetaCyc_GJJ1_5434_MONOMER, MetaCyc_GJJ1_5629_MONOMER, RHA1_ro05446, RHA1_ro05455, MetaCyc_GJJ1_5443_MONOMER, MetaCyc_GJJ1_5452_MONOMER, RHA1_ro02811, RHA1_ro01034, RHA1_ro02947, RHA1_ro01389, RHA1_ro04274, RHA1_ro05769, RHA1_ro05771, RHA1_ro03574, RHA1_ro05747, MetaCyc_GJJ1_5744_MONOMER, RHA1_ro00090, RHA1_ro04708, MetaCyc_GJJ1_90_MONOMER, MetaCyc_GJJ1_4705_MONOMER, RHA1_ro06459, RHA1_ro05975, MetaCyc_GJJ1_5972_MONOMER, RHA1_ro01449, RHA1_ro06460, RHA1_ro00045, MetaCyc_GJJ1_4478_MONOMER, MetaCyc_GJJ1_45_MONOMER, RHA1_ro06041, RHA1_ro04830, RHA1_ro01447, RHA1_ro05974, RHA1_ro06042, RHA1_ro01448, RHA1_ro01056, RHA1_ro01057, RHA1_ro01062, MetaCyc_GJJ1_6038_MONOMER